Cardiolipin Biosynthesis CL(i-15:0/16:0/18:0/i-21:0) (PW237691)

Organism: Homo sapiens
Category: Metabolic

Summary:
Cardiolipin (CL) is an important component of the inner mitochondrial membrane where it constitutes about 20% of the total lipid composition. It is essential for the optimal function of numerous enzymes that are involved in mitochondrial energy metabolism (Wikipedia). Cardiolipin biosynthesis occurs mainly in the mitochondria, but there also exists an alternative synthesis route for CDP-diacylglycerol that takes place in the endoplasmic reticulum. This second route may supplement this pathway. All membrane-localized enzymes are coloured dark green in the image. First, dihydroxyacetone phosphate (or glycerone phosphate) from glycolysis is used by the cytosolic enzyme glycerol-3-phosphate dehydrogenase [NAD(+)] to synthesize sn-glycerol 3-phosphate. Second, the mitochondrial outer membrane enzyme glycerol-3-phosphate acyltransferase esterifies an acyl-group to the sn-1 position of sn-glycerol 3-phosphate to form 1-acyl-sn-glycerol 3-phosphate (lysophosphatidic acid or LPA). Third, the enzyme 1-acyl-sn-glycerol-3-phosphate acyltransferase converts LPA into phosphatidic acid (PA or 1,2-diacyl-sn-glycerol 3-phosphate) by esterifying an acyl-group to the sn-2 position of the glycerol backbone. PA is then transferred to the inner mitochondrial membrane to continue cardiolipin synthesis. Fourth, magnesium-dependent phosphatidate cytidylyltransferase catalyzes the conversion of PA into CDP-diacylglycerol. Fifth, CDP-diacylglycerol--glycerol-3-phosphate 3-phosphatidyltransferase synthesizes phosphatidylglycerophosphate (PGP). Sixth, phosphatidylglycerophosphatase and protein-tyrosine phosphatase dephosphorylates PGP to form phosphatidylglycerol (PG). Last, cardiolipin synthase catalyzes the synthesis of cardiolipin by transferring a phosphatidyl group from a second CDP-diacylglycerol to PG. It requires a divalent metal cation cofactor.

Proteins:
Glycerol-3-phosphate dehydrogenase [NAD(+)], cytoplasmic (GPD1, P21695); 1-Acyl-sn-glycerol-3-phosphate acyltransferase epsilon (AGPAT5, Q9NUQ2); Phosphatidate cytidylyltransferase 2 (CDS2, O95674); CDP-diacylglycerol--glycerol-3-phosphate 3-phosphatidyltransferase, mitochondrial (PGS1, Q32NB8); Phosphatidylglycerophosphatase and protein-tyrosine phosphatase 1 (PTPMT1, Q8WUK0); Cardiolipin synthase (CRLS1, Q9UJA2); Glycerol-3-phosphate acyltransferase

Genes in the diagram:
GPAM

Metabolites:
Coenzyme A; Cytidine monophosphate; Cytidine triphosphate; Dihydroxyacetone phosphate; Glycerol 3-phosphate; Hydrogen Ion; Isopentadecanoyl-CoA; LysoPA(i-15:0/0:0); NAD; NADH; PA(i-15:0/16:0); PG(16:0/16:0); Phosphate; Pyrophosphate; Water

Reactions among these elements:
1. Dihydroxyacetone phosphate + NADH => Glycerol 3-phosphate + NAD; enzyme: Glycerol-3-phosphate dehydrogenase [NAD(+)], cytoplasmic (GPD1)
2. Isopentadecanoyl-CoA + Glycerol 3-phosphate => Coenzyme A + LysoPA(i-15:0/0:0); enzyme: Glycerol-3-phosphate acyltransferase

References:
PMID 16678169, PMID 21173190, PMID 22409430, PMID 18238778, PMID 16460752